# Flagellar assembly - Chlamydia psittaci 02DC15
KEGG pathway chi02040
Organism: Chlamydia psittaci 02DC15 (Prokaryotes > Bacteria > Chlamydiota > Chlamydia)
Genes are placed on KEGG's reference pathway by orthology. The organism may not use every step.
Only part of this genome's gene assignments is listed here.
Class: Cellular Processes > Cell motility

Genes:
- CPS0B_0472: RNA polymerase sigma factor [K02405]
- CPS0B_0970: type III secretion system protein [K02409]
- CPS0B_0972: type III secretion system ATPase [K02412; EC 7.4.2.8]
- rpoD (CPS0B_1069): RNA polymerase primary sigma factor [K03086]
- rpoN (CPS0B_1054): RNA polymerase sigma-54 factor [K03092]
